MAGs_co_12129 (ParkinsonLab/ChickenGIT_modeling): streptomycin biosynthesis
Organism: an organism or community that the file does not name
5 reactions and 2 genes.

1. alpha-D-Glucose 1-phosphate 1,6-phosphomutase (rxn00704_c0), EC 5.4.2.2, 2.7.5.1
   Glucose-1-phosphate <-> D-glucose-6-phosphate  (cytosol)
   Genes: MAGs_co_12129_fna12_53086_54549
   KEGG R08639; MetaNetX MNXR102548

2. D-Ribose 1,5-phosphomutase (rxn00778_c0), EC 5.4.2.7, 2.7.5.6
   Ribose 1-phosphate <-> ribose-5-phosphate  (cytosol)
   Genes: MAGs_co_12129_fna12_53086_54549 or MAGs_co_12129_fna7_6947_5829
   MetaNetX MNXR106810

3. alpha-D-Hexose 1-phosphate 1,6-phosphomutase (rxn02379_c0), EC 5.4.2.2, 2.7.5.1
   alpha-D-Hexose 1-phosphate <-> alpha-D-Hexose 6-phosphate  (cytosol)
   Genes: MAGs_co_12129_fna12_53086_54549
   KEGG R03319; MetaNetX MNXR108091

4. alpha-D-glucose 1,6-phosphomutase (rxn12204_c0), EC 5.4.2.2, 2.7.5.1
   Glucose-1-phosphate <-> beta-D-Glucose 6-phosphate  (cytosol)
   Genes: MAGs_co_12129_fna12_53086_54549

5. D-Ribose 1,5-phosphomutase (rxn15115_c0), EC 5.4.2.7, 2.7.5.6
   Ribose 1-phosphate <-> alpha-D-Ribose 5-phosphate  (cytosol)
   Genes: MAGs_co_12129_fna12_53086_54549 or MAGs_co_12129_fna7_6947_5829